L-isoleucine biosynthesis II in Diaphorobacter nitroreducens
Subsystem of Diaphorobacter-nitroreducens (paromita98/RECONSTRUCTION-OF-GENOME-SCALE-METABOLIC-MODEL), a genome-scale metabolic model of Diaphorobacter nitroreducens. It holds 16 reactions and 8 genes.

reaction | equation | compartment | EC | gene rule | PMID
L-Leucine:2-oxoglutarate aminotransferase | 2-Oxoglutarate + L-Leucine <-> L-Glutamate + 4MOP | cytosol | 2.6.1.42 | - | -
L-Valine:2-oxoglutarate aminotransferase | 2-Oxoglutarate + L-Valine <-> L-Glutamate + 3-Methyl-2-oxobutanoate | cytosol | 2.6.1.42 | - | -
L-Isoleucine:2-oxoglutarate aminotransferase | 2-Oxoglutarate + L-Isoleucine <-> L-Glutamate + 3MOP | cytosol | 2.6.1.42 | - | -
2,3-Dihydroxy-3-methylbutanoate hydro-lyase | 2,3-Dihydroxy-isovalerate -> H2O + 3-Methyl-2-oxobutanoate | cytosol | 4.2.1.9 | NZ_CP016278_1_2152162_2150309 or NZ_CP016278_1_2152395_2154080 or NZ_CP016278_1_922517_924292 | -
(R)-2-Methylmalate hydro-lyase | D-Citramalate <-> H2O + Citraconate | cytosol | 4.2.1.35 | NZ_CP016278_1_192374_191727 and NZ_CP016278_1_194413_192995 | -
(R)-2,3-Dihydroxy-3-methylbutanoate hydro-lyase | (2R)-2,3-dihydroxy-3-methylbutanoate -> H2O + 3-Methyl-2-oxobutanoate | cytosol | 4.2.1.9 | NZ_CP016278_1_2152162_2150309 or NZ_CP016278_1_2152395_2154080 or NZ_CP016278_1_922517_924292 | -
pyruvate:pyruvate acetaldehydetransferase (decarboxylating) | H+ + 2 Pyruvate -> CO2 + ALCTT | cytosol | 2.2.1.6, 4.1.3.18 | NZ_CP016278_1_1603563_1605113 or NZ_CP016278_1_758630_760402 | -
2-Acetolactate pyruvate-lyase (carboxylating) | ALCTT + TPP <-> Pyruvate + 2-Hydroxyethyl-ThPP | cytosol | 2.2.1.6, 4.1.3.18 | NZ_CP016278_1_1603563_1605113 or NZ_CP016278_1_758630_760402 | -
pyruvate:thiamin diphosphate acetaldehydetransferase (decarboxylating) | H+ + Pyruvate + TPP -> CO2 + 2-Hydroxyethyl-ThPP | cytosol | 1.2.4.1 | NZ_CP016278_1_1603563_1605113 or NZ_CP016278_1_758630_760402 | -
(S)-2-Aceto-2-hydroxybutanoate pyruvate-lyase (carboxylating) | 2-Hydroxyethyl-ThPP + 2-Oxobutyrate <-> TPP + 2-Aceto-2-hydroxybutanoate | cytosol | 2.2.1.6, 4.1.3.18 | NZ_CP016278_1_1603563_1605113 or NZ_CP016278_1_758630_760402 | -
(S)-2-Acetolactate pyruvate-lyase (carboxylating) | TPP + (2S)-2-hydroxy-2-methyl-3-oxobutanoate <-> Pyruvate + 2-Hydroxyethyl-ThPP | cytosol | 2.2.1.6, 4.1.3.18 | NZ_CP016278_1_1603563_1605113 or NZ_CP016278_1_758630_760402 | -
pyruvate:2-oxobutanoate acetaldehydetransferase (decarboxylating) | H+ + Pyruvate + 2-Oxobutyrate -> CO2 + 2-Aceto-2-hydroxybutanoate | cytosol | 2.2.1.6, 4.1.3.18 | NZ_CP016278_1_1603563_1605113 or NZ_CP016278_1_758630_760402 | -
ketol-acid reductoisomerase (2-Acetolactate) | H+ + NADPH + 2-Aceto-2-hydroxybutanoate <-> NADP + 2,3-Dihydroxy-3-methylvalerate | cytosol | 1.1.1.86, 1.1.1.89 | NZ_CP016278_1_761094_762107 | -
(R)-2,3-Dihydroxy-3-methylpentanoate hydro-lyase | 2,3-Dihydroxy-3-methylvalerate -> H2O + 3MOP | cytosol | 4.2.1.9 | NZ_CP016278_1_2152162_2150309 or NZ_CP016278_1_2152395_2154080 or NZ_CP016278_1_922517_924292 | -
dihydroxy-acid dehydratase (2,3-dihydroxy-3-methylpentanoate) | 2,3-Dihydroxy-3-methylvalerate -> H2O + (R)-2-Oxo-3-methylpentanoate | cytosol | 4.2.1.9 | NZ_CP016278_1_2152162_2150309 or NZ_CP016278_1_2152395_2154080 or NZ_CP016278_1_922517_924292 | -
pyruvate:pyruvate acetaldehydetransferase (decarboxylating) | H+ + 2 Pyruvate -> CO2 + (2S)-2-hydroxy-2-methyl-3-oxobutanoate | cytosol | 2.2.1.6, 4.1.3.18 | NZ_CP016278_1_1603563_1605113 or NZ_CP016278_1_758630_760402 | -